One subsystem of AGORA2 Enterococcus faecium UAA1022, a genome-scale metabolic model of Enterococcus faecium UAA1022, version 2.01: 5 reactions and 5 genes.

reaction | equation | compartment | EC | gene rule | PMID
Hydroxymethylglutaryl CoA synthase | CoA + H+ + Hydroxymethylglutaryl-CoA ⇌ Acetoacetyl-CoA + Acetyl-CoA + H2O | cytosol | 2.3.3.10 | U9S_RS09540 | -
Mevalonate Kinase (ATP) Cytosol | ATP + (R)-mevalonate → (R)-5-phosphonatomevalonate(3-) + ADP + H+ | cytosol | - | U9S_RS04220 | -
Phosphomevalonate Kinase, Cytosol | (R)-5-phosphonatomevalonate(3-) + ATP → (R)-5-Diphosphomevalonate + ADP | cytosol | - | U9S_RS04210 | -
Diphosphomevalonate Decarboxylase, Cytosol | (R)-5-Diphosphomevalonate + ATP → ADP + CO2 + Isopentenyl diphosphate + phosphate | cytosol | - | U9S_RS04215 | -
Isopentenyl-Diphosphate D-Isomerase | Isopentenyl diphosphate ⇌ Dimethylallyl diphosphate | cytosol | 5.3.3.2 | U9S_RS04205 | -

Subsystem: Squalene and cholesterol synthesis